One subsystem of AGORA2 Finegoldia magna ACS 171 V Col3, a genome-scale metabolic model of Finegoldia magna ACS 171 V Col3, version 2.01: 7 reactions and 1 gene.

1. Cobinamide adenyltransferase, EC 2.5.1.17
   ATP + Cobinamide + H+ <=> Adenosyl cobinamide + triphosphate(5-)  (cytosol)
   MetaNetX MNXR81868

2. Adenosyl cobinamide kinase, EC 2.7.1.156
   Adenosyl cobinamide + ATP => Adenosyl cobinamide phosphate + ADP + H+  (cytosol)
   MetaNetX MNXR81559

3. Adenosyl cobinamide phosphate guanyltransferase, EC 2.7.1.156
   Adenosyl cobinamide phosphate + GTP + H+ => Adenosine-GDP-cobinamide + Diphosphate  (cytosol)
   MetaNetX MNXR356

4. Adenosylcobalamin 5-phosphate synthase, EC 3.1.3.73
   Adenosine-GDP-cobinamide + N1-(alpha-D-ribosyl)-5,6-dimethylbenzimidazole => Adenosylcobalamin + GMP + H+  (cytosol)
   MetaNetX MNXR81563

5. Oxygen Independent coproporphyrinogen-III oxidase, EC 1.3.99.22
   2 S-Adenosyl-L-methionine + Coproporphyrinogen III => 2 CO2 + 2 5-Deoxyadenosine + 2 L-methionine + Protoporphyrinogen IX  (cytosol)
   MetaNetX MNXR1273

6. alpha-ribazole 5-phosphate phosphatase, EC 3.1.3.-
   N1-(5-Phospho-alpha-D-ribosyl)-5,6-dimethylbenzimidazole + H2O => phosphate + N1-(alpha-D-ribosyl)-5,6-dimethylbenzimidazole  (cytosol)
   MetaNetX MNXR4671

7. threonine-phosphate decarboxylase, EC 4.1.1.81
   H+ + L-Threonine O-3-phosphate => D-1-Aminopropan-2-ol O-phosphate + CO2  (cytosol)
   Genes: 768713.4.224.peg
   MetaNetX MNXR5061

Subsystem: Vitamin B12 metabolism